Organism: Homo sapiens
Category: Metabolite Pathway / Metabolic

Reactions and transport:
1. NADH + Dihydroxyacetone phosphate + Hydrogen Ion => NAD + Glycerol 3-phosphate; catalyst: Glycerol-3-phosphate dehydrogenase [NAD(+)], cytoplasmic (GPD1)
2. Myristoleoyl-CoA + Glycerol 3-phosphate => Coenzyme A + LPA(14:1(9Z)/0:0); catalyst: Glycerol-3-phosphate acyltransferase 1, mitochondrial (GPAM)
3. Tetracosanoyl-CoA + LPA(14:1(9Z)/0:0) => Coenzyme A + PA(14:1(9Z)/24:0); catalyst: 1-acyl-sn-glycerol-3-phosphate acyltransferase alpha (AGPAT1)
4. Water + PA(14:1(9Z)/24:0) => DG(14:1(9Z)/24:0/0:0) + Phosphate; catalyst: Phosphatidate phosphatase LPIN1 (LPIN1)
5. DG(14:1(9Z)/24:0/0:0) + Docosadienoyl-CoA => TG(14:1(9Z)/24:0/22:2(13Z,16Z)) + Coenzyme A; catalyst: Diacylglycerol O-acyltransferase 1 (DGAT1)

Linked pathways:
Glycolysis via Dihydroxyacetone phosphate

Proteins:
Glycerol-3-phosphate acyltransferase 1, mitochondrial (GPAM, Q9HCL2); Glycerol-3-phosphate dehydrogenase [NAD(+)], cytoplasmic (GPD1, P21695); 1-acyl-sn-glycerol-3-phosphate acyltransferase alpha (AGPAT1, Q99943); Diacylglycerol O-acyltransferase 1 (DGAT1, O75907); Phosphatidate phosphatase LPIN1 (LPIN1, Q14693)

Metabolites:
Coenzyme A; DG(14:1(9Z)/24:0/0:0); Dihydroxyacetone phosphate; Docosadienoyl-CoA; Glycerol 3-phosphate; Hydrogen Ion; LPA(14:1(9Z)/0:0); Myristoleoyl-CoA; NAD; NADH; PA(14:1(9Z)/24:0); Phosphate; TG(14:1(9Z)/24:0/22:2(13Z,16Z)); Tetracosanoyl-CoA; Water

Summary:
A triglyceride (TG, triacylglycerol, TAG, or triacylglyceride) is an ester derived from glycerol and three fatty acids. Triglycerides are the main constituents of body fat in humans and other animals, as well as vegetable fat. They are also present in the blood to enable the bidirectional transference of adipose fat and blood glucose from the liver, and are a major component of human skin oils. (Wikipedia) De novo biosynthesis of triglycerides is also known as the phosphatidic acid pathway, and it is mainly associated with the liver and adipose tissue. All membrane-localized enzymes are coloured dark green in the image. First, dihydroxyacetone phosphate (or glycerone phosphate) from glycolysis is used by the cytosolic enzyme glycerol-3-phosphate dehydrogenase [NAD(+)] to synthesize sn-glycerol 3-phosphate. Second, the mitochondrial outer membrane enzyme glycerol-3-phosphate acyltransferase esterifies an acyl-group to the sn-1 position of sn-glycerol 3-phosphate to form 1-acyl-sn-glycerol 3-phosphate (lysophosphatidic acid or LPA). The next three steps are localized to the endoplasmic reticulum membrane. The enzyme 1-acyl-sn-glycerol-3-phosphate acyltransferase converts LPA into phosphatidic acid (1,2-diacyl-sn-glycerol 3-phosphate) by esterifying an acyl-group to the sn-2 position of the glycerol backbone. Next, magnesium-dependent phosphatidate phosphatase catalyzes the conversion of phosphatidic acid into diacylglycerol. Last, the enzyme diacylglycerol O-acyltransferase synthesizes triacylglycerol from diacylglycerol and a fatty acyl-CoA.

References:
PMID 18238778, PMID 21873652, PMID 16214399, PMID 8944226, PMID 24549054, PMID 7772607, PMID 14702039, PMID 17974005

Pathway: De Novo Triacylglycerol Biosynthesis TG(14:1(9Z)/24:0/22:2(13Z,16Z)) (SMP0020770, PW021645)